GCF_964242455.1 (pascalaldo/bigg_models_data): ATP-driven transport
Organism: an organism or community that the file does not name
13 reactions and 20 genes.
The model file names no subsystems; reactions are grouped by the subsystem or pathway that their identifiers have in BiGG, VMH, KEGG or MetaCyc, so a group may be only a fragment of its pathway.

1. L-arginine transport via ABC system (ARGabc), EC 3.6.3.21
   L-Arginine [extracellular space] + ATP [cytosol] + H2O [cytosol] => ADP [cytosol] + L-Arginine [cytosol] + H+ [cytosol] + Phosphate [cytosol]
   Genes: CLOINNGCF_964242455_06565 or CLOINNGCF_964242455_06570 or CLOINNGCF_964242455_14875 or (CLOINNGCF_964242455_10840 and CLOINNGCF_964242455_10845 and CLOINNGCF_964242455_10850)

2. L-asparagine transport via ABC system (ASNabc)
   L-Asparagine [extracellular space] + ATP [cytosol] + H2O [cytosol] => ADP [cytosol] + L-Asparagine [cytosol] + H+ [cytosol] + Phosphate [cytosol]
   Genes: CLOINNGCF_964242455_06565 or CLOINNGCF_964242455_06570 or CLOINNGCF_964242455_14875

3. Glycine transport via ABC system (GLYabc)
   ATP [cytosol] + Glycine [extracellular space] + H2O [cytosol] => ADP [cytosol] + Glycine [cytosol] + H+ [cytosol] + Phosphate [cytosol]
   Genes: CLOINNGCF_964242455_06565 or CLOINNGCF_964242455_06570 or CLOINNGCF_964242455_14875

4. L-lysine transport via ABC system (LYSabc), EC 3.6.3.21
   ATP [cytosol] + H2O [cytosol] + L-Lysine [extracellular space] => ADP [cytosol] + H+ [cytosol] + L-Lysine [cytosol] + Phosphate [cytosol]
   Genes: CLOINNGCF_964242455_06565 or CLOINNGCF_964242455_06570 or CLOINNGCF_964242455_14875

5. NAabc
   ATP [cytosol] + H2O [cytosol] + Sodium [extracellular space] => ADP [cytosol] + H+ [cytosol] + Sodium [cytosol] + Phosphate [cytosol]
   Genes: CLOINNGCF_964242455_02080 or CLOINNGCF_964242455_11065

6. NO3abc
   ATP [cytosol] + H2O [cytosol] + Nitrate [extracellular space] => ADP [cytosol] + H+ [cytosol] + Nitrate [cytosol] + Phosphate [cytosol]
   Genes: CLOINNGCF_964242455_13645 or CLOINNGCF_964242455_15055 or (CLOINNGCF_964242455_11505 and CLOINNGCF_964242455_11510 and CLOINNGCF_964242455_11515)

7. PHEabc
   ATP [cytosol] + H2O [cytosol] + L-Phenylalanine [extracellular space] => ADP [cytosol] + H+ [cytosol] + L-Phenylalanine [cytosol] + Phosphate [cytosol]
   Genes: CLOINNGCF_964242455_06565 or CLOINNGCF_964242455_06570 or CLOINNGCF_964242455_14875

8. PPATabc
   ATP [cytosol] + H2O [cytosol] + Phosphonate [extracellular space] => ADP [cytosol] + H+ [cytosol] + Phosphate [cytosol] + Phosphonate [cytosol]
   Genes: CLOINNGCF_964242455_07675 or CLOINNGCF_964242455_07690

9. Raffinose transport via ABC system (import) (RAFFabc)
   ATP [cytosol] + H2O [cytosol] + Raffinose [extracellular space] => ADP [cytosol] + H+ [cytosol] + Phosphate [cytosol] + Raffinose [cytosol]

10. L-serine transport via ABC system (SERabc)
   ATP [cytosol] + H2O [cytosol] + L-Serine [extracellular space] => ADP [cytosol] + H+ [cytosol] + Phosphate [cytosol] + L-Serine [cytosol]
   Genes: CLOINNGCF_964242455_06565 or CLOINNGCF_964242455_06570 or CLOINNGCF_964242455_14875

11. L-threonine transport via ABC system (THRabc)
   ATP [cytosol] + H2O [cytosol] + L-Threonine [extracellular space] => ADP [cytosol] + H+ [cytosol] + Phosphate [cytosol] + L-Threonine [cytosol]
   Genes: CLOINNGCF_964242455_06565 or CLOINNGCF_964242455_06570 or CLOINNGCF_964242455_14875 or (CLOINNGCF_964242455_14505 and CLOINNGCF_964242455_14510 and CLOINNGCF_964242455_14515 and CLOINNGCF_964242455_14520 and CLOINNGCF_964242455_14525)

12. TRPabc
   ATP [cytosol] + H2O [cytosol] + L-Tryptophan [extracellular space] => ADP [cytosol] + H+ [cytosol] + Phosphate [cytosol] + L-Tryptophan [cytosol]
   Genes: CLOINNGCF_964242455_06565 or CLOINNGCF_964242455_06570 or CLOINNGCF_964242455_14875

13. TYRabc
   ATP [cytosol] + H2O [cytosol] + L-Tyrosine [extracellular space] => ADP [cytosol] + H+ [cytosol] + Phosphate [cytosol] + L-Tyrosine [cytosol]
   Genes: CLOINNGCF_964242455_06565 or CLOINNGCF_964242455_06570 or CLOINNGCF_964242455_14875